One subsystem of 1382926.3 (emmamglass/Bacterial_Pathogens_GENRE_Database), a genome-scale metabolic model of Helicobacter pylori oki828: 10 reactions and 9 genes.
The model file names no subsystems; reactions are grouped by the subsystem or pathway that their identifiers have in BiGG, VMH, KEGG or MetaCyc, so a group may be only a fragment of its pathway.
Identifiers like hpyh:HPOKI828_06530 are KEGG genes, often of other species, which seem to stand in for this genome's matching genes.

- Toxopyrimidine + 4-Methyl-5--2-hydroxyethyl-thiazole -> H2O + Thiamin in the cytosol. Thiamin Hydrolase (EC 3.5.99.2), encoded by hpyh:HPOKI828_06530.
- ATP + Thiamin <-> AMP + TPP + H+ in the cytosol. Thiamine Pyrophosphokinase (EC 2.7.6.2), encoded by hpye:HPOKI154_06530.
- H2O + TPP <-> Phosphate + H+ + Thiamine phosphate in the cytosol. Thiamin Diphosphate Phosphohydrolase (EC 3.6.1.15), encoded by psuu:Psuf_007680.
- Thiamine phosphate + ATP -> TPP + ADP in the cytosol. ATP:thiamin-phosphate phosphotransferase (EC 2.7.4.16), encoded by vpr:Vpar_1042.
- 4-Amino-2-methyl-5-diphosphomethylpyrimidine + H+ + 4-Methyl-5--2-phosphoethyl-thiazole <-> PPi + Thiamine phosphate in the cytosol. Tmp-Ppase (EC 2.5.1.3), encoded by hpyh:HPOKI828_04300.
- H2O + Thiamine phosphate -> Phosphate + H+ + Thiamin in the cytosol. Rxnqt-4191.D (EC 3.1.3.-, 3.1.3.100, 3.1.3.2), encoded by psuu:Psuf_007680.
- Glyceraldehyde3-phosphate + Pyruvate + H+ -> 1-deoxy-D-xylulose5-phosphate + CO2 in the cytosol. 1-Deoxy-D-Xylulose-5-Phosphate Synthase (EC 2.2.1.7), encoded by hpye:HPOKI154_01865.
- ATP + 4-Methyl-5--2-hydroxyethyl-thiazole <-> 4-Methyl-5--2-phosphoethyl-thiazole + ADP + H+ in the cytosol. Hydroxyethylthiazole Kinase (EC 2.7.1.50), encoded by hpyh:HPOKI828_04310 or hps:HPSH_02575.
- ATP + Toxopyrimidine <-> ADP + H+ + 4-Amino-5-phosphomethyl-2-methylpyrimidine in the cytosol. Hydroxymethylpyrimidine Kinase (Phosphorylating) (EC 2.7.1.49), encoded by hpyh:HPOKI828_04305.
- 4-Amino-5-phosphomethyl-2-methylpyrimidine + ATP <-> ADP + 4-Amino-2-methyl-5-diphosphomethylpyrimidine in the cytosol. Hydroxymethylpyrimidine Phosphokinase (EC 2.7.4.7), encoded by hpyh:HPOKI828_04305.

Genes: hpyh:HPOKI828_06530, hpye:HPOKI154_01865, vpr:Vpar_1042, hpyh:HPOKI828_04310, hps:HPSH_02575, hpye:HPOKI154_06530, hpyh:HPOKI828_04300, hpyh:HPOKI828_04305, psuu:Psuf_007680

Subsystem: Thiamine metabolism